Fatty acid biosynthesis in Levilactobacillus brevis ATCC 367
Subsystem of Lactobacillus brevis ATCC 367 (Tjmoutinho/Lactobacillus), a genome-scale metabolic model of Levilactobacillus brevis ATCC 367. It holds 18 reactions and 4 genes.
The model file names no subsystems; reactions are grouped by the subsystem or pathway that their identifiers have in BiGG, VMH, KEGG or MetaCyc, so a group may be only a fragment of its pathway.

reaction | equation | compartment | EC | gene rule | PMID
Dodecanoyl-[acyl-carrier protein]:malonyl-CoA C-acyltransferase(decarboxylating, oxoacyl- and enoyl-reducing) | NADH + 2 H+ + (2E)-Dodecenoyl-[acp] -> NAD + Dodecanoyl-ACP | cytosol | 1.3.1.9, 2.3.1.86 | 387344_._15_._peg_._900 | -
dodecanoyl-[acyl-carrier-protein]:malonyl-[acyl-carrier-protein] C-acyltransferase (decarboxylating) | Dodecanoyl-ACP + Malonyl-acyl-carrierprotein- -> CO2 + 3-oxotetradecanoyl-acp + ACP | cytosol | 2.3.1.179, 2.3.1.180, 2.3.1.41 | 387344_._15_._peg_._906 and 387344_._15_._peg_._910 | -
[Acyl-carrier-protein] acetyltransferase | CoA + H+ + hexadecanoyl-acp <-> Palmitoyl-CoA + ACP | cytosol | - | 387344_._15_._peg_._908 | -
Malonyl-CoA:[acyl-carrier-protein] S-malonyltransferase | H+ + Malonyl-CoA + ACP <-> CoA + Malonyl-acyl-carrierprotein- | cytosol | 2.3.1.39, 2.3.1.85, 2.3.1.86 | 387344_._15_._peg_._908 | -
butyryl-[acyl-carrier protein]:malonyl-[acyl-carrier-protein] C-acyltransferase (decarboxylating) | Butyryl-ACP + Malonyl-acyl-carrierprotein- -> CO2 + 3-Oxohexanoyl-[acp] + ACP | cytosol | 2.3.1.179, 2.3.1.180, 2.3.1.41 | 387344_._15_._peg_._906 and 387344_._15_._peg_._910 | -
acetyl-CoA:[acyl-carrier-protein] S-acetyltransferase | Acetyl-CoA + ACP <-> CoA + Acetyl-ACP | cytosol | 2.3.1.179, 2.3.1.180, 2.3.1.38 | 387344_._15_._peg_._906 and 387344_._15_._peg_._910 | -
Acyl-[acyl-carrier-protein]:malonyl-[acyl-carrier-protein] C-acyltransferase (decarboxylating) | Malonyl-acyl-carrierprotein- + Acetyl-ACP -> CO2 + Acetoacetyl-ACP + ACP | cytosol | 2.3.1.179, 2.3.1.180, 2.3.1.41 | 387344_._15_._peg_._906 and 387344_._15_._peg_._910 | -
hexanoyl-[acyl-carrier protein]:malonyl-[acyl-carrier-protein] C-acyltransferase (decarboxylating) | H+ + Hexanoyl-ACP + Malonyl-acyl-carrierprotein- -> CO2 + 3-oxooctanoyl-acp + ACP | cytosol | 2.3.1.179, 2.3.1.180, 2.3.1.41 | 387344_._15_._peg_._906 and 387344_._15_._peg_._910 | -
Decanoyl-[acyl-carrier protein]:malonyl-[acyl-carrier-protein] C-acyltransferase (decarboxylating) | Decanoyl-ACP + Malonyl-acyl-carrierprotein- -> CO2 + 3-oxododecanoyl-acp + ACP | cytosol | 2.3.1.179, 2.3.1.180, 2.3.1.41 | 387344_._15_._peg_._906 and 387344_._15_._peg_._910 | -
Tetradecanoyl-[acyl-carrier protein]:malonyl-[acyl-carrier-protein] C-acyltransferase (decarboxylating) | Myristoyl-ACP + Malonyl-acyl-carrierprotein- -> CO2 + 3-oxohexadecanoyl-acp + ACP | cytosol | 2.3.1.179, 2.3.1.180, 2.3.1.41 | 387344_._15_._peg_._906 and 387344_._15_._peg_._910 | -
Octanoyl-[acyl-carrier protein]:malonyl-[acyl-carrier-protein] C-acyltransferase (decarboxylating) | Octanoyl-ACP + Malonyl-acyl-carrierprotein- -> CO2 + 3-oxodecanoyl-acp + ACP | cytosol | 2.3.1.179, 2.3.1.180, 2.3.1.41 | 387344_._15_._peg_._906 and 387344_._15_._peg_._910 | -
Decanoyl-[acyl-carrier protein]:malonyl-CoA C-acyltransferase(decarboxylating, oxoacyl- and enoyl-reducing) | NADH + 2 H+ + (2E)-Decenoyl-[acp] -> NAD + Decanoyl-ACP | cytosol | 1.3.1.9, 2.3.1.86 | 387344_._15_._peg_._900 | -
Butyryl-[acyl-carrier protein]:malonyl-CoA C-acyltransferase(decarboxylating, oxoacyl- and enoyl-reducing) | NADH + 2 H+ + But-2-enoyl-[acyl-carrier protein] -> NAD + Butyryl-ACP | cytosol | 1.3.1.9, 2.3.1.86 | 387344_._15_._peg_._900 | -
rxn07579 | NADH + H+ + (2E)-Octadecenoyl-[acp] <-> NAD + Stearoyl-[acyl-carrier protein] | cytosol | 1.3.1.-, 1.3.1.9 | 387344_._15_._peg_._900 | -
Octanoyl-[acyl-carrier protein]:malonyl-CoA C-acyltransferase(decarboxylating, oxoacyl- and enoyl-reducing) | NADH + H+ + (2E)-Octenoyl-[acp] -> NAD + Octanoyl-ACP | cytosol | 1.3.1.9, 2.3.1.86 | 387344_._15_._peg_._900 | -
Hexadecanoyl-[acyl-carrier protein]:malonyl-CoA C-acyltransferase(decarboxylating, oxoacyl- and enoyl-reducing) | NADH + H+ + (2E)-Hexadecenoyl-[acp] -> NAD + hexadecanoyl-acp | cytosol | 1.3.1.9, 2.3.1.86 | 387344_._15_._peg_._900 | -
Tetradecanoyl-[acyl-carrier protein]:malonyl-CoA C-acyltransferase(decarboxylating, oxoacyl- and enoyl-reducing) | NADH + 2 H+ + (2E)-Tetradecenoyl-[acp] -> NAD + Myristoyl-ACP | cytosol | 1.3.1.9, 2.3.1.86 | 387344_._15_._peg_._900 | -
Hexanoyl-[acyl-carrier protein]:malonyl-CoA C-acyltransferase(decarboxylating, oxoacyl- and enoyl-reducing) | NADH + H+ + (2E)-Hexenoyl-[acp] -> NAD + Hexanoyl-ACP | cytosol | 1.3.1.9, 2.3.1.86 | 387344_._15_._peg_._900 | -

Genes: 387344_._15_._peg_._906, 387344_._15_._peg_._910, 387344_._15_._peg_._900, 387344_._15_._peg_._908